1897034.0 (lanl/friendlyNets): Lysine biosynthesis
Organism: Firmicutes bacterium CAG:321_26_22
3 reactions and 3 genes.
The model file names no subsystems; reactions are grouped by the subsystem or pathway that their identifiers have in BiGG, VMH, KEGG or MetaCyc, so a group may be only a fragment of its pathway.

- meso-2,6-Diaminopimelate + UDP-N-acetylmuramoyl-L-alanyl-D-glutamate + ATP → ADP + Phosphate + H+ + UDP-N-acetylmuramoyl-L-alanyl-D-gamma-glutamyl-meso-2-6-diaminopimelate in the cytosol. UDP-N-acetylmuramoyl-L-alanyl-D-glutamate:(L)-meso-2,6-diaminoheptanedioate gamma-ligase (ADP-forming) (EC 6.3.2.13), encoded by OLA34826.1 or OLA34034.1.
- ATP + Ala-Ala + UDP-N-acetylmuramoyl-L-alanyl-D-gamma-glutamyl-meso-2-6-diaminopimelate → ADP + Phosphate + H+ + UDP-N-acetylmuramoyl-L-alanyl-D-glutamyl-6-carboxy-L-lysyl-D-alanyl- D-alanine in the cytosol. UDP-N-acetylmuramoyl-L-alanyl-D-glutamyl-meso-2,6-diaminoheptanedioate:D-alanyl-D-alanine ligase(ADP-forming) (EC 6.3.2.10, 6.3.2.15), encoded by OLA34380.1.
- L-2-Amino-6-oxopimelate → tetrahydrodipicolinate + H2O + H+ in the cytosol. rxn03012 (EC 3.5.99.-), no gene assigned.